One subsystem of CH (cumbof/muODE), a genome-scale metabolic model of an organism or community that the file does not name: 11 reactions and 2 genes.

1. L-Aspartate:2-oxoglutarate aminotransferase, EC 2.6.1.1, 2.6.1.57, 2.6.1.27
   2-Oxoglutarate + L-Aspartate <-> Oxaloacetate + L-Glutamate  (cytosol)
   Genes: CP036523_1_1807 or CP036523_1_2234

2. L-Tryptophan:2-oxoglutarate aminotransferase, EC 2.6.1.1, 2.6.1.57, 2.6.1.27
   2-Oxoglutarate + L-Tryptophan <-> L-Glutamate + Indolepyruvate  (cytosol)
   Genes: CP036523_1_1807 or CP036523_1_2234

3. L-Phenylalanine:2-oxoglutarate aminotransferase, EC 2.6.1.1, 2.6.1.57, 2.6.1.27
   2-Oxoglutarate + L-Phenylalanine <-> L-Glutamate + Phenylpyruvate  (cytosol)
   Genes: CP036523_1_1807 or CP036523_1_2234

4. L-Tyrosine:2-oxoglutarate aminotransferase, EC 2.6.1.1, 2.6.1.57, 2.6.1.27
   2-Oxoglutarate + L-Tyrosine <-> L-Glutamate + p-hydroxyphenylpyruvate  (cytosol)
   Genes: CP036523_1_1807 or CP036523_1_2234

5. L-Cysteine:2-oxoglutarate aminotransferase, EC 2.6.1.1, 2.6.1.57, 2.6.1.27
   2-Oxoglutarate + L-Cysteine <-> L-Glutamate + Mercaptopyruvate  (cytosol)
   Genes: CP036523_1_1807 or CP036523_1_2234

6. L-Cysteate:2-oxoglutarate aminotransferase, EC 2.6.1.1, 2.6.1.57, 2.6.1.27
   2-Oxoglutarate + L-Cysteate <-> L-Glutamate + 3-Sulfopyruvate  (cytosol)
   Genes: CP036523_1_1807 or CP036523_1_2234

7. 3-Sulfino-L-alanine:2-oxoglutarate aminotransferase, EC 2.6.1.1, 2.6.1.57, 2.6.1.27
   2-Oxoglutarate + 3-Sulfinoalanine <-> L-Glutamate + 3-Sulfinopyruvate  (cytosol)
   Genes: CP036523_1_1807 or CP036523_1_2234

8. 5-Hydroxy-L-tryptophan:2-oxoglutarate aminotransferase, EC 2.6.1.1, 2.6.1.57, 2.6.1.27
   2-Oxoglutarate + 5-Hydroxy-L-tryptophan <-> L-Glutamate + 5-Hydroxyindolepyruvate  (cytosol)
   Genes: CP036523_1_1807 or CP036523_1_2234

9. 2-keto-4-methylthiobutyrate transamination, EC 2.6.1.1, 2.6.1.57, 2.6.1.27
   L-Glutamate + 4-methylthio 2-oxobutyrate <-> L-Methionine + 2-Oxoglutarate  (cytosol)
   Genes: CP036523_1_1807 or CP036523_1_2234

10. L-erythro-4-Hydroxyglutamate:2-oxoglutarate aminotransferase, EC 2.6.1.1, 2.6.1.57, 2.6.1.27
   2-Oxoglutarate + (2S,4R)-2-amino-4-hydroxypentanedioate <-> L-Glutamate + (2R)-2-hydroxy-4-oxopentanedioate  (cytosol)
   Genes: CP036523_1_1807 or CP036523_1_2234

11. L-arogenate:2-oxoglutarate aminotransferase, EC 2.6.1.1, 2.6.1.57, 2.6.1.27
   Oxaloacetate + Pretyrosine <-> L-Aspartate + Prephenate  (cytosol)
   Genes: CP036523_1_1807 or CP036523_1_2234

Genes: CP036523_1_1807, CP036523_1_2234

Subsystem: L-phenylalanine degradation VI (Stickland reaction)